A KEGG organism pathway
Organism: Pseudomonas putida DLL-E4 (Prokaryotes > Bacteria > other Gammaproteobacteria > Pseudomonas)
The steps and any description are KEGG's general ones. This genome's genes are matched to them by orthology.

Reactions
6-Sulfo-beta-D-quinovose <=> 6-Deoxy-6-sulfo-D-fructose (R10765, EC 5.3.1.31). Catalysed by sulfoquinovose isomerase: DW66_1002, DW66_1327.
(2R)-3-Sulfolactate <=> 3-Sulfopyruvate. (2R)-3-Sulfolactate + NAD+ <=> 3-Sulfopyruvate + NADH + H+ (R07136, EC 1.1.1.37). Catalysed by malate dehydrogenase: DW66_0662.

This pathway is Sulfoquinovose metabolism - Pseudomonas putida DLL-E4.
KEGG pathway ppud00566
